Arginine and proline metabolism in an organism or community that the file does not name
Subsystem of irrev_iPiccel954_patched_WT_Air (pnnl/p_celeri_GEM), a genome-scale metabolic model of an organism or community that the file does not name. It holds 36 reactions and 27 genes.

reaction | equation | compartment | EC | gene rule | PMID
alpha-Aminobutyryl histidine hydrolase | 4-Aminobutanoate + L-Histidine => H2O + Homocarnosine | cytosol | 3.4.13.18, 3.4.13.20, 3.4.13.3 | GENE4063924 | -
glutamate-5-semialdehyde dehydrogenase, mitochondria | L-Glutamate 5-phosphate + NADPH => L-Glutamate 5-semialdehyde + NADP+ + Phosphate | mitochondrion | 1.2.1.41 | GENE4067025 | -
L-glutamate gamma-semialdehyde:NAD+ oxidoreductase | L-Glutamate 5-semialdehyde + H2O + NAD+ => L-Glutamate + NADH | mitochondrion | - | - | -
glutamate-5-semialdehyde dehydrogenase, glyoxysome | L-Glutamate 5-phosphate + NADPH => L-Glutamate 5-semialdehyde + NADP+ + Phosphate | peroxisome | 1.2.1.41 | GENE4067025 | -
L-Ornithine:2-oxo-acid_aminotransferase | 2-Oxoglutarate + L-Ornithine => L-Glutamate + L-Glutamate 5-semialdehyde | mitochondrion | 2.6.1.13 | GENE4068470 or GENE4065761 or GENE4064506 or GENE4066703 or GENE4063459 | -
pyrroline-5-carboxylate_reductase | 1-Pyrroline-5-carboxylate + NADPH => NADP+ + L-Proline | cytosol | 1.5.1.2 | GENE4065965 or GENE4066207 | -
proline---tRNA_ligase | ATP + L-Proline + tRNA(Pro) => AMP + Diphosphate + L-Prolyl-tRNA(Pro) | cytosol | 6.1.1.15 | GENE4068846 or GENE4062388 or GENE4062388 or GENE4068846 | -
pyrroline-5-carboxylate reductase, mitochondria | 1-Pyrroline-5-carboxylate + NADPH => NADP+ + L-Proline | mitochondrion | 1.5.1.2 | GENE4065965 or GENE4066207 | -
N-acetyl-L-citrulline_amidohydrolase | accitl + H2O => Acetate + L-Citrulline | cytosol | - | - | -
argininosuccinate_synthase | L-Aspartate + ATP + L-Citrulline => AMP + N(omega)-(L-Arginino)succinate + Diphosphate | cytosol | 6.3.4.5 | GENE4064440 | -
argininosuccinate_lyase | N(omega)-(L-Arginino)succinate => L-Arginine + Fumarate | cytosol | 4.3.2.1 | GENE4062108 | -
arginine_deiminase | L-Arginine + H2O => L-Citrulline + Ammonium | cytosol | 3.5.3.6 | GENE4062256 or GENE4062256 | -
arginine---tRNA_ligase | L-Arginine + ATP + tRNA(Arg) => AMP + L-Arginyl-tRNA(Arg) + Diphosphate | cytosol | 6.1.1.19 | GENE4067891 | -
nitric-oxide_synthase | 2 L-Arginine + 3 NADPH + 4 O2 => 2 L-Citrulline + 4 H2O + 3 NADP+ + 2 Nitric oxide | cytosol | 1.14.13.39 | GENE4066280 | -
L-Arginine,NADPH:oxygen oxidoreductase (N-(omega)-hydroxyarginine-forming) | L-Arginine + NADPH + O2 => H2O + NADP+ + N-(omega)-Hydroxyarginine | cytosol | 1.14.13.39 | GENE4066280 | -
N-(omega)-Hydroxyarginine,NADPH:oxygen oxidoreductase (nitric-oxide-forming) | NADPH + 2 N-(omega)-Hydroxyarginine + 2 O2 => 2 L-Citrulline + 2 H2O + NADP+ + 2 Nitric oxide | cytosol | 1.14.13.39 | GENE4066280 | -
L-Arginine_amidinohydrolase | L-Arginine + H2O => L-Ornithine + Urea | cytosol | - | - | - Closed in the default model.
ornithine_carbamoyltransferase | Carbamoyl phosphate + L-Ornithine => L-Citrulline + Phosphate | cytosol | 2.1.3.3 | GENE4067903 or GENE4063775 | -
Urea_amidohydrolase | H2O + Urea => CO2 + 2 Ammonium | cytosol | - | - | -
aminobutyraldehyde_dehydrogenase | 4-Aminobutanal + H2O + NAD+ => 4-Aminobutanoate + NADH | mitochondrion | - | - | -
L-Phenylalanine:oxygen oxidoreductase (deaminating) | H2O + O2 + L-Phenylalanine => Hydrogen peroxide + Ammonium + Phenylpyruvate | chloroplast | - | - | -
trans-4-Hydroxy-L-proline:NADP+_5-oxidoreductase | trans-4-Hydroxy-L-proline (protein-linked) + NADP+ => 1-pyrroline-5-carboxylate + NADPH | cytosol | - | GENE4063811 | -
L 1 pyrroline 3 hydroxy 5 carboxylate dehydrogenase | 1-pyrroline-5-carboxylate + 2 H2O + NAD+ => L-erythro-4-Hydroxyglutamate + NADH | cytosol | - | GENE4064707 | -
L erythro 4 Hydroxyglutamate2 oxoglutarate aminotransferase | 2-Oxoglutarate + L-erythro-4-Hydroxyglutamate => (4R)-4-Hydroxy-2-oxoglutarate + L-Glutamate | cytosol | - | - | -
amino-acid_N-acetyltransferase | Acetyl-CoA + L-Glutamate => N-Acetyl-L-glutamate + CoA | cytosol | 2.3.1.1 | GENE4066179 or GENE4066333 | -
acetylglutamate_kinase | N-Acetyl-L-glutamate + ATP => N-Acetyl-L-glutamyl 5-phosphate + ADP | cytosol | 2.7.2.8 | GENE4066400 or GENE4068095 or GENE4063334 | -
N-acetyl-gamma-glutamyl-phosphate_reductase | N-Acetyl-L-glutamyl 5-phosphate + NADPH => N-Acetyl-L-glutamate 5-semialdehyde + NADP+ + Phosphate | cytosol | 1.2.1.38 | GENE4064575 | -
acetylornithine_transaminase | N-Acetyl-L-glutamate 5-semialdehyde + L-Glutamate => N2-Acetyl-L-ornithine + 2-Oxoglutarate | cytosol | 2.6.1.11 | GENE4065761 or GENE4068470 or GENE4064506 or GENE4066703 or GENE4063459 | -
acetylornithine deacetylase aminoacylase | N2-Acetyl-L-ornithine + H2O => Acetate + L-Ornithine | cytosol | 3.5.1.14, 3.5.1.16 | - | -
glutamate_N-acetyltransferase | N2-Acetyl-L-ornithine + L-Glutamate => N-Acetyl-L-glutamate + L-Ornithine | cytosol | 2.3.1.35 | GENE4067425 | -
glutamate_5-kinase | ATP + L-Glutamate => ADP + L-Glutamate 5-phosphate | cytosol | 2.7.2.11 | GENE4068095 or GENE4063334 | -
glutamate-5-semialdehyde_dehydrogenase | L-Glutamate 5-phosphate + NADPH => L-Glutamate 5-semialdehyde + NADP+ + Phosphate | cytosol | 1.2.1.41 | GENE4067025 | -
L 1 pyrroline 3 hydroxy 5 carboxylate dehydrogenase | 1-pyrroline-5-carboxylate + 2 H2O + NADP+ => L-erythro-4-Hydroxyglutamate + NADPH | cytosol | - | GENE4064707 | -
L 1 Pyrroline 3 hydroxy 5 carboxylate spontaneous conversion to L 4 Hydroxyglutamate semialdehyde | 1-pyrroline-5-carboxylate + H2O => L-4-Hydroxyglutamate semialdehyde | cytosol | - | - | -
L 4 hydroxyglutamate semialdehyde dehydrogenase | L-4-Hydroxyglutamate semialdehyde + H2O + NAD+ => L-erythro-4-Hydroxyglutamate + NADH | cytosol | - | GENE4064707 | -
trans-4-Hydroxy-L-proline:NADP+_5-oxidoreductase | trans-4-Hydroxy-L-proline (protein-linked) + NAD+ => 1-pyrroline-5-carboxylate + NADH | cytosol | - | GENE4063811 | -